One subsystem of AGORA2 Weissella koreensis KACC 15510, a genome-scale metabolic model of Weissella koreensis KACC 15510, version 2.01: 19 reactions and 17 genes.

1. Deoxyribokinase, EC 2.7.1.15
   ATP + 2-deoxy-D-ribose → 2-deoxy-D-ribose 5-phosphate(2-) + ADP + H+  (cytosol)
   Genes: rbsK [WKK_RS03085]

2. 2-Deoxy-D-ribose-5-phosphate acetaldehyde-lyase, EC 4.1.2.4
   2-deoxy-D-ribose 5-phosphate(2-) ⇌ Acetaldehyde + Glyceraldehyde 3-phosphate  (cytosol)
   Genes: deoC [WKK_RS04270]

3. 2-Deoxy-D-Ribose 1-Phosphate 1, 5-Phosphomutase Ec:5.4.2.7
   2-Deoxy-D-ribose 1-phosphate ⇌ 2-deoxy-D-ribose 5-phosphate(2-)  (cytosol)
   Genes: WKK_RS04275

4. Sedoheptulose 1,7-bisphosphate D-glyceraldehyde-3-phosphate-lyase, EC 4.1.2.13
   Sedoheptulose 1,7-bisphosphate ⇌ Dihydroxyacetone phosphate + D-Erythrose 4-phosphate  (cytosol)
   Genes: fba [WKK_RS00290]

5. beta-D-Glucose-6-phosphateNADP+ 1-oxoreductase, EC 1.1.1.49
   beta-D-glucose 6-phosphate + NADP+ ⇌ 6-phospho-D-glucono-1,5-lactone + H+ + NADPH  (cytosol)
   Genes: zwf [WKK_RS02540]

6. 6-Phosphogluconolactonase, EC 3.1.1.31
   6-phospho-D-glucono-1,5-lactone + H2O → 6-Phospho-D-gluconate + H+  (cytosol)
   Genes: WKK_RS05625

7. Phosphogluconate Dehydrogenase, EC 1.1.1.351, 1.1.1.44
   6-Phospho-D-gluconate + NADP+ → CO2 + NADPH + D-ribulose 5-phosphate(2-)  (cytosol)
   Genes: gndA [WKK_RS02965] or gnd [WKK_RS04210]

8. Ribulose 5-Phosphate 3-Epimerase, EC 5.1.3.1
   D-ribulose 5-phosphate(2-) ⇌ D-xylulose 5-phosphate(2-)  (cytosol)
   Genes: rpe [WKK_RS00650]

9. D-Xylulose 5-phosphate D-glyceraldehyde-3-phosphate-lyase, EC 4.1.2.22
   phosphate + D-xylulose 5-phosphate(2-) → Acetyl phosphate + Glyceraldehyde 3-phosphate + H2O  (cytosol)
   Genes: WKK_RS03245

10. Ribose-5-Phosphate Isomerase, EC 5.3.1.6
   alpha-D-Ribose 5-phosphate ⇌ D-ribulose 5-phosphate(2-)  (cytosol)
   Genes: rpiA [WKK_RS04150]

11. phosphogluconate dehydrogenase, NAD-dependent
   6-Phospho-D-gluconate + NAD+ → CO2 + NADH + D-ribulose 5-phosphate(2-)  (cytosol)
   Genes: gnd [WKK_RS04210] or gndA [WKK_RS02965]

12. glucose 6-phosphate dehydrogenase
   D-Glucose 6-phosphate + NADP+ → 6-phospho-D-glucono-1,5-lactone + H+ + NADPH  (cytosol)
   Genes: zwf [WKK_RS02540]

13. gluconokinase, EC 2.7.1.12
   ATP + D-gluconate → 6-Phospho-D-gluconate + ADP + H+  (cytosol)
   Genes: WKK_RS02220 or gntK [WKK_RS05995]

14. Phosphopentomutase, EC 5.4.2.-, 5.4.2.2, 5.4.2.7
   alpha-D-Ribose 1-phosphate ⇌ alpha-D-Ribose 5-phosphate  (cytosol)
   Genes: WKK_RS04275

15. Phosphoribosylpyrophosphate Synthetase, EC 2.7.6.1
   ATP + alpha-D-Ribose 5-phosphate ⇌ AMP + H+ + 5-Phospho-alpha-D-ribose 1-diphosphate  (cytosol)
   Genes: WKK_RS02520 or WKK_RS05580

16. Ribokinase, EC 2.7.1.15
   ATP + D-ribose → ADP + H+ + alpha-D-Ribose 5-phosphate  (cytosol)
   Genes: rbsK [WKK_RS03085]

17. D-Ribulokinase, EC 2.7.1.47
   ATP + D-ribulose → ADP + H+ + D-ribulose 5-phosphate(2-)  (cytosol)
   Genes: WKK_RS01670

18. L-ribulokinase (L-ribulose), EC 2.7.1.16
   ATP + L-Ribulose → ADP + H+ + L-Ribulose 5-phosphate  (cytosol)
   Genes: WKK_RS01670

19. Xylulokinase, EC 2.7.1.17
   ATP + D-xylulose → ADP + H+ + D-xylulose 5-phosphate(2-)  (cytosol)
   Genes: xylB [WKK_RS04550]

Subsystem: Pentose phosphate pathway